One subsystem of bin_018 (David-Lee86/min-com-choc), a genome-scale metabolic model of an organism or community that the file does not name: 4 reactions and 1 gene.

reaction | equation | compartment | EC | gene rule | PMID
L-Glutamine amidohydrolase | L-glutamine + H2O → L-glutamate + ammonia + H+ | cytosol | - | bin_018_contig177_642_1520_+ | -
RXN-9386 | a tRNAGln + L-glutamate + ATP → an L-glutamyl-[tRNAGln] + AMP + diphosphate | cytosol | - | - | -
RXN-20082 | ATP + an L-glutamyl-[tRNAGln] → a 5-phosphooxy-L-glutamyl-[tRNAGln] + ADP | cytosol | - | - | -
RXN-20083 | a 5-phosphooxy-L-glutamyl-[tRNAGln] + ammonia → an L-glutaminyl-[tRNAGln] + phosphate | cytosol | - | - | -

Subsystem: glutaminyl-tRNAgln biosynthesis via transamidation